One subsystem of L_lactis_310 (DriesClose/Validation-PaRMMoSaHN), a genome-scale metabolic model of an organism or community that the file does not name: 57 reactions and 2 genes.

1. 2,5-dioxopentanoate:NADP+ 5-oxidoreductase, EC 1.2.1.3, 1.1.1.70
   H2O + NADP + 2,5-Dioxopentanoate <=> 2 H+ + 2-Oxoglutarate + NADPH  (cytosol)
   Genes: MAHDIM_12250
   KEGG R00264; MetaNetX MNXR106443

2. Acetaldehyde:NAD+ oxidoreductase, EC 1.2.1.3, 1.1.1.70
   H2O + NAD + Acetaldehyde => 2 H+ + NADH + Acetate  (cytosol)
   Genes: MAHDIM_12250
   KEGG R00710; MetaNetX MNXR95749

3. 3-aminopropanal:NAD+ oxidoreductase, EC 1.2.1.3, 1.1.1.70
   2 H+ + NADH + beta-Alanine <=> H2O + NAD + 3-Aminopropanal  (cytosol)
   Genes: MAHDIM_12250
   KEGG R00904; MetaNetX MNXR95748

4. Butanoate:CoA ligase (AMP-forming), EC 6.2.1.2, 6.2.1.3
   ATP + CoA + Butyrate => PPi + H+ + AMP + Butyryl-CoA  (cytosol)
   Genes: MAHDIM_04390
   KEGG R01176; MetaNetX MNXR106852

5. Palmitate:CoA ligase (AMP-forming), EC 6.2.1.2, 6.2.1.3
   ATP + CoA + Palmitate => PPi + H+ + AMP + Palmitoyl-CoA  (cytosol)
   Genes: MAHDIM_04390
   KEGG R01280; MetaNetX MNXR99153

6. D-Glyceraldehyde:NAD+ oxidoreductase, EC 1.2.1.3, 1.1.1.70
   H2O + NAD + D-Glyceraldehyde => 2 H+ + NADH + Glycerate  (cytosol)
   Genes: MAHDIM_12250
   KEGG R01752; MetaNetX MNXR100310

7. 4-Aminobutyraldehyde:NAD+ oxidoreductase, EC 1.2.1.3, 1.1.1.70
   H2O + NADP + 4-Aminobutanal => 2 H+ + NADPH + GABA  (cytosol)
   Genes: MAHDIM_12250
   KEGG R01986; MetaNetX MNXR94991

8. 4-aminobutanal:NAD+ 1-oxidoreductase, EC 1.2.1.3, 1.1.1.70
   H2O + NAD + 4-Aminobutanal => 2 H+ + NADH + GABA  (cytosol)
   Genes: MAHDIM_12250
   KEGG R02549; MetaNetX MNXR95191

9. Indole-3-acetaldehyde:NAD+ oxidoreductase, EC 1.2.1.3, 1.1.1.70
   H2O + NAD + Indoleacetaldehyde <=> 2 H+ + NADH + Indoleacetate  (cytosol)
   Genes: MAHDIM_12250
   KEGG R02678; MetaNetX MNXR95744

10. 2-Propyn-1-al:NAD+ oxidoreductase, EC 1.2.1.3, 1.1.1.70
   H2O + NAD + 2-Propyn-1-al <=> 2 H+ + NADH + Propynoate  (cytosol)
   Genes: MAHDIM_12250
   KEGG R02940; MetaNetX MNXR107839

11. D-Glucuronolactone:NAD+ oxidoreductase, EC 1.2.1.3, 1.1.1.70
   2 H2O + NAD + Glucurone => 3 H+ + NADH + D-Glucarate  (cytosol)
   Genes: MAHDIM_12250
   KEGG R02957; MetaNetX MNXR95753

12. 4-Trimethylammoniobutanal:NAD+ 1-oxidoreductase, EC 1.2.1.3, 1.1.1.70
   H2O + NAD + 4-Trimethylammoniobutanal <=> 2 H+ + NADH + gamma-butyrobetaine  (cytosol)
   Genes: MAHDIM_12250
   KEGG R03283; MetaNetX MNXR108074

13. 3,4-Dihydroxyphenylacetaldehyde:NAD+ oxidoreductase, EC 1.2.1.3, 1.1.1.70
   H2O + NAD + Protocatechuatealdehyde <=> 2 H+ + NADH + Homoprotocatechuate  (cytosol)
   Genes: MAHDIM_12250
   KEGG R03300; MetaNetX MNXR94831

14. (S)-Methylmalonate semialdehyde:NAD+ oxidoreductase, EC 1.2.1.3, 1.1.1.70
   H2O + NAD + 3-Oxo-2-methylpropanoate <=> 2 H+ + NADH + Methylmalonate  (cytosol)
   Genes: MAHDIM_12250

15. Imidazole acetaldehyde:NAD+ oxidoreductase, EC 1.2.1.3, 1.1.1.70
   H2O + NAD + Imidazole acetaldehyde <=> 2 H+ + NADH + 4-Imidazoleacetate  (cytosol)
   Genes: MAHDIM_12250
   KEGG R04065; MetaNetX MNXR95745

16. 3alpha,7alpha-Dihydroxy-5beta-cholestan-26-al:NAD+ oxidoreductase, EC 1.2.1.3, 1.1.1.70
   H2O + NAD + 3alpha,7alpha-Dihydroxy-5beta-cholestan-26-al <=> 2 H+ + NADH + 3alpha,7alpha-Dihydroxy-5beta-cholestanate  (cytosol)
   Genes: MAHDIM_12250
   KEGG R04506; MetaNetX MNXR108934

17. 3,4-Dihydroxymandelaldehyde:NAD+ oxidoreductase, EC 1.2.1.3, 1.1.1.70
   H2O + NAD + 3,4-Dihydroxymandelaldehyde <=> 2 H+ + NADH + Dihydroxymandelic acid  (cytosol)
   Genes: MAHDIM_12250
   KEGG R04882; MetaNetX MNXR109188

18. 3-Methoxy-4-hydroxyphenylglycolaldehyde:NAD+ oxidoreductase, EC 1.2.1.3, 1.1.1.70
   H2O + NAD + 3-Methoxy-4-hydroxyphenylglycolaldehyde <=> 2 H+ + NADH + Vanillylmandelic acid  (cytosol)
   Genes: MAHDIM_12250
   KEGG R04891; MetaNetX MNXR109196

19. 5-Hydroxyindoleacetaldehyde:NAD+ oxidoreductase, EC 1.2.1.3, 1.1.1.70
   H2O + NAD + 5-Hydroxyindoleacetaldehyde <=> 2 H+ + NADH + 5-Hydroxyindoleacetate  (cytosol)
   Genes: MAHDIM_12250
   KEGG R04903; MetaNetX MNXR109205

20. N4-Acetylaminobutanal:NAD+ oxidoreductase, EC 1.2.1.3, 1.1.1.70
   H2O + NAD + N4-Acetylaminobutanal <=> 2 H+ + NADH + 4-Acetamidobutanoate  (cytosol)
   Genes: MAHDIM_12250
   KEGG R05050; MetaNetX MNXR101805

21. Chloroacetaldehyde:NAD+ oxidoreductase, EC 1.2.1.3, 1.1.1.70
   H2O + NAD + 2-Chloroethanal <=> 2 H+ + NADH + Chloroacetic acid  (cytosol)
   Genes: MAHDIM_12250
   KEGG R05286; MetaNetX MNXR109457

22. Aldehyde:NAD+ oxidoreductase, EC 1.2.1.3, 1.1.1.70
   H2O + NAD + Perillaldehyde <=> 2 H+ + NADH + Perillic acid  (cytosol)
   Genes: MAHDIM_12250
   KEGG R06366; MetaNetX MNXR110183

23. FACOAL140(ISO), EC 6.2.1.2, 6.2.1.3
   ATP + CoA + fa1 => PPi + AMP + fa1coa  (cytosol)
   Genes: MAHDIM_04390

24. FACOAL150(anteiso), EC 6.2.1.2, 6.2.1.3
   ATP + CoA + fa4 => PPi + AMP + fa4coa  (cytosol)
   Genes: MAHDIM_04390

25. FACOAL150(ISO), EC 6.2.1.2, 6.2.1.3
   ATP + CoA + fa3 => PPi + AMP + fa3coa  (cytosol)
   Genes: MAHDIM_04390

26. FACOAL160(ISO), EC 6.2.1.2, 6.2.1.3
   ATP + CoA + fa6 => PPi + AMP + fa6coa  (cytosol)
   Genes: MAHDIM_04390

27. FACOAL170(anteiso), EC 6.2.1.2, 6.2.1.3
   ATP + CoA + fa12 => PPi + AMP + fa12coa  (cytosol)
   Genes: MAHDIM_04390

28. FACOAL170(ISO), EC 6.2.1.2, 6.2.1.3
   ATP + CoA + fa11 => PPi + AMP + fa11coa  (cytosol)
   Genes: MAHDIM_04390

29. acyl-coenzyme A ligase, EC 6.2.1.2, 6.2.1.3
   ATP + CoA + Myristic acid => PPi + H+ + AMP + Myristoyl-CoA  (cytosol)
   Genes: MAHDIM_04390

30. fatty-acid-CoA ligase (decanoate transport via vectoral Co-A coupling), EC 6.2.1.2, 6.2.1.3
   ATP [cytosol] + CoA [cytosol] + H+ [extracellular space] + Decanoate [extracellular space] => PPi [cytosol] + 2 H+ [cytosol] + AMP [cytosol] + Decanoyl-CoA [cytosol]
   Genes: MAHDIM_04390

31. fatty-acid-CoA ligase (dodecanoate transport via vectoral Co-A coupling), EC 6.2.1.2, 6.2.1.3
   ATP [cytosol] + CoA [cytosol] + H+ [extracellular space] + ddca [extracellular space] => PPi [cytosol] + 2 H+ [cytosol] + AMP [cytosol] + Lauroyl-CoA [cytosol]
   Genes: MAHDIM_04390

32. fatty-acid-CoA ligase (tetradecanoate transport via vectoral Co-A coupling), EC 6.2.1.2, 6.2.1.3
   ATP [cytosol] + CoA [cytosol] + H+ [extracellular space] + Myristic acid [extracellular space] => PPi [cytosol] + 2 H+ [cytosol] + AMP [cytosol] + Myristoyl-CoA [cytosol]
   Genes: MAHDIM_04390

33. fatty-acid-CoA ligase (tetradecenoate transport via vectoral Co-A coupling), EC 6.2.1.2, 6.2.1.3
   ATP [cytosol] + CoA [cytosol] + H+ [extracellular space] + tetradecenoate [extracellular space] => PPi [cytosol] + H+ [cytosol] + AMP [cytosol] + Tetradecenoyl-CoA [cytosol]
   Genes: MAHDIM_04390

34. fatty-acid-CoA ligase (hexadecanoate transport via vectoral Co-A coupling), EC 6.2.1.2, 6.2.1.3
   ATP [cytosol] + CoA [cytosol] + H+ [extracellular space] + Palmitate [extracellular space] => PPi [cytosol] + 2 H+ [cytosol] + AMP [cytosol] + Palmitoyl-CoA [cytosol]
   Genes: MAHDIM_04390

35. fatty-acid-CoA ligase (hexadecenoate transport via vectoral Co-A coupling), EC 6.2.1.2, 6.2.1.3
   ATP [cytosol] + CoA [cytosol] + H+ [extracellular space] + hexadecenoate [extracellular space] => PPi [cytosol] + H+ [cytosol] + AMP [cytosol] + Hexadecenoyl-CoA [cytosol]
   Genes: MAHDIM_04390

36. fatty-acid-CoA ligase (octadecanoate transport via vectoral Co-A coupling), EC 6.2.1.2, 6.2.1.3
   ATP [cytosol] + CoA [cytosol] + H+ [extracellular space] + ocdca [extracellular space] => PPi [cytosol] + 2 H+ [cytosol] + AMP [cytosol] + strcoa [cytosol]
   Genes: MAHDIM_04390

37. fatty-acid-CoA ligase (octadecenoate transport via vectoral Co-A coupling), EC 6.2.1.2, 6.2.1.3
   ATP [cytosol] + CoA [cytosol] + H+ [extracellular space] + octadecenoate [extracellular space] => PPi [cytosol] + H+ [cytosol] + AMP [cytosol] + Octadecenoyl-CoA [cytosol]
   Genes: MAHDIM_04390

38. fatty-acid-CoA ligase (hexanoate transport via vectoral Co-A coupling), EC 6.2.1.2, 6.2.1.3
   ATP [cytosol] + CoA [cytosol] + H+ [extracellular space] + Hexanoate [extracellular space] => PPi [cytosol] + 2 H+ [cytosol] + AMP [cytosol] + Hexanoyl-CoA [cytosol]
   Genes: MAHDIM_04390

39. fatty-acid-CoA ligase (octanoate transport via vectoral Co-A coupling), EC 6.2.1.2, 6.2.1.3
   ATP [cytosol] + CoA [cytosol] + H+ [extracellular space] + octanoate [extracellular space] => PPi [cytosol] + 2 H+ [cytosol] + AMP [cytosol] + Octanoyl-CoA [cytosol]
   Genes: MAHDIM_04390

40. fatty-acid--CoA ligase (octadecynoate), EC 6.2.1.2, 6.2.1.3
   ATP + CoA + octadecynoate => PPi + AMP + Octadecynoyl-CoA  (cytosol)
   Genes: MAHDIM_04390

41. acyl-coenzyme A ligase, EC 6.2.1.2, 6.2.1.3
   ATP + CoA + ocdca => PPi + H+ + AMP + strcoa  (cytosol)
   Genes: MAHDIM_04390
   MetaNetX MNXR99164

42. acyl-coenzyme A ligase, EC 6.2.1.2, 6.2.1.3
   ATP + CoA + ddca => PPi + H+ + AMP + Lauroyl-CoA  (cytosol)
   Genes: MAHDIM_04390
   MetaNetX MNXR120051

43. fatty-acid--CoA ligase (decanoate), peroxisomal, EC 6.2.1.2, 6.2.1.3
   ATP + CoA + Decanoate => PPi + H+ + AMP + Decanoyl-CoA  (cytosol)
   Genes: MAHDIM_04390
   MetaNetX MNXR118203

44. 1-octanal dehydrogenase (NAD+), EC 1.2.1.3, 1.1.1.70
   H2O + NAD + octanal <=> 2 H+ + NADH + octanoate  (cytosol)
   Genes: MAHDIM_12250
   MetaNetX MNXR95760

45. octanoyl-CoA ligase, EC 6.2.1.2, 6.2.1.3
   ATP + CoA + octanoate => PPi + H+ + AMP + Octanoyl-CoA  (cytosol)
   Genes: MAHDIM_04390
   MetaNetX MNXR99205

46. fatty aldehyde dehydrogenase, EC 1.2.1.3, 1.1.1.70
   H2O + NAD + 1-Octanal <=> 2 H+ + NADH + octanoate  (cytosol)
   Genes: MAHDIM_12250

47. fatty-acid--CoA ligase (Iso-C16:1), EC 6.2.1.2, 6.2.1.3
   ATP + CoA + Fatty acid (Iso-C16:1) <=> PPi + H+ + AMP + Iso-C16:1 CoA  (cytosol)
   Genes: MAHDIM_04390

48. fatty-acid--CoA ligase (anteiso-C17:1), EC 6.2.1.2, 6.2.1.3
   ATP + CoA + Fatty acid (Anteiso-C17:1) <=> PPi + H+ + AMP + Anteiso-C17:1 CoA  (cytosol)
   Genes: MAHDIM_04390

49. fatty-acid--CoA ligase (Iso-C17:1), EC 6.2.1.2, 6.2.1.3
   ATP + CoA + Fatty acid (Iso-C17:1) <=> PPi + H+ + AMP + Iso-C17:1 CoA  (cytosol)
   Genes: MAHDIM_04390

50. fatty-acid--CoA ligase (Iso-C14:0), EC 6.2.1.2, 6.2.1.3
   ATP + CoA + fa1 => PPi + AMP + Iso-C14:0 CoA  (cytosol)
   Genes: MAHDIM_04390

51. fatty-acid--CoA ligase (anteiso-C15:0), EC 6.2.1.2, 6.2.1.3
   ATP + CoA + fa4 => PPi + AMP + Anteiso-C15:0 CoA  (cytosol)
   Genes: MAHDIM_04390

52. fatty-acid--CoA ligase (Iso-C15:0), EC 6.2.1.2, 6.2.1.3
   ATP + CoA + fa3 => PPi + AMP + Iso-C15:0 CoA  (cytosol)
   Genes: MAHDIM_04390

53. fatty-acid--CoA ligase (Iso-C16:0), EC 6.2.1.2, 6.2.1.3
   ATP + CoA + fa6 => PPi + AMP + Iso-C16:0 CoA  (cytosol)
   Genes: MAHDIM_04390

54. fatty-acid--CoA ligase (Iso-C17:0), EC 6.2.1.2, 6.2.1.3
   ATP + CoA + fa11 => PPi + AMP + Iso-C17:0 CoA  (cytosol)
   Genes: MAHDIM_04390

55. acyl coa transferase (c18:1(c9)), EC 6.2.1.2, 6.2.1.3
   ATP + CoA + Oleate => PPi + H+ + AMP + cis-octadec-9-enoyl-coa  (cytosol)
   Genes: MAHDIM_04390
   MetaNetX MNXR122919

56. 3-Butyn-1-al:NAD+ oxidoreductase, EC 1.2.1.3, 1.1.1.70
   H2O + NAD + 3-Butyn-1-al <=> 2 H+ + NADH + 3-Butynoate  (cytosol)
   Genes: MAHDIM_12250

57. ALDEHYDE DEHYDROGENASE, EC 1.2.1.3, 1.1.1.70
   H2O + NAD + 2-Oxopropanal => 2 H+ + Pyruvate + NADH  (cytosol)
   Genes: MAHDIM_12250

Subsystem: octane oxidation